FNED7-bin-1_model_KBase_model (celawson87/reverseEcology): Transport
Organism: an organism or community that the file does not name
78 reactions and 77 genes.
The model file names no subsystems; reactions are grouped by the subsystem or pathway that their identifiers have in BiGG, VMH, KEGG or MetaCyc, so a group may be only a fragment of its pathway.

1. hydrogenase (ubiquinone-8: 2 protons), EC 1.18.99.1
   2 H+ [cytosol_0] + H2 [cytosol_0] + Ubiquinone-8 [cytosol_0] => 2 H+ [extracellular_0] + Ubiquinol-8 [cytosol_0]
   Genes: FNED7-bin-1.genome.CDS.2480

2. D xylose transport via ABC system
   H2O [cytosol_0] + ATP [cytosol_0] + Xylose [extracellular_0] => ADP [cytosol_0] + Phosphate [cytosol_0] + H+ [cytosol_0] + Xylose [cytosol_0]
   Genes: (FNED7-bin-1.genome.CDS.2286) and (FNED7-bin-1.genome.CDS.2287) and (FNED7-bin-1.genome.CDS.2285)

3. oligopeptide transporting ATPase, EC 3.6.3.23, 3.A.1.5.-
   H2O [cytosol_0] + ATP [cytosol_0] + L-alanylglycine [extracellular_0] => ADP [cytosol_0] + Phosphate [cytosol_0] + H+ [cytosol_0] + L-alanylglycine [cytosol_0]
   Genes: ((FNED7-bin-1.genome.CDS.2747)) or ((FNED7-bin-1.genome.CDS.2737)) or ((FNED7-bin-1.genome.CDS.2746)) or ((FNED7-bin-1.genome.CDS.2744 or FNED7-bin-1.genome.CDS.2739))

4. Dipeptide transport via ABC system (ala-thr), EC 3.A.1.5.-
   H2O [cytosol_0] + ATP [cytosol_0] + ala-L-Thr-L [extracellular_0] => ADP [cytosol_0] + Phosphate [cytosol_0] + H+ [cytosol_0] + ala-L-Thr-L [cytosol_0]
   Genes: ((FNED7-bin-1.genome.CDS.2747)) or ((FNED7-bin-1.genome.CDS.2737)) or ((FNED7-bin-1.genome.CDS.2746)) or ((FNED7-bin-1.genome.CDS.2739 or FNED7-bin-1.genome.CDS.2744))

5. Dipeptide transport via ABC system (ala-glu), EC 3.A.1.5.-
   H2O [cytosol_0] + ATP [cytosol_0] + ala-L-glu-L [extracellular_0] => ADP [cytosol_0] + Phosphate [cytosol_0] + H+ [cytosol_0] + ala-L-glu-L [cytosol_0]
   Genes: ((FNED7-bin-1.genome.CDS.2747)) or ((FNED7-bin-1.genome.CDS.2737)) or ((FNED7-bin-1.genome.CDS.2746)) or ((FNED7-bin-1.genome.CDS.2739 or FNED7-bin-1.genome.CDS.2744))

6. salicin transport via PEP:Pyr PTS
   Phosphoenolpyruvate [cytosol_0] + Salicin [extracellular_0] <=> Pyruvate [cytosol_0] + Salicin-6P [cytosol_0]
   Genes: FNED7-bin-1.genome.CDS.2186

7. D-glucosamine transport via PEP:Pyr PTS
   Phosphoenolpyruvate [cytosol_0] + GLUM [extracellular_0] <=> Pyruvate [cytosol_0] + D-Glucosamine phosphate [cytosol_0]
   Genes: FNED7-bin-1.genome.CDS.2186

8. D-fructose transport via PEP:Pyr PTS
   Phosphoenolpyruvate [cytosol_0] + D-Fructose [extracellular_0] <=> Pyruvate [cytosol_0] + D-fructose-1-phosphate [cytosol_0]
   Genes: FNED7-bin-1.genome.CDS.2186

9. mannitol transport via PEP:Pyr PTS
   Phosphoenolpyruvate [cytosol_0] + D-Mannitol [extracellular_0] <=> Pyruvate [cytosol_0] + D-mannitol-1-phosphate [cytosol_0]
   Genes: FNED7-bin-1.genome.CDS.2186

10. maltose transport via PEP:Pyr PTS
   Phosphoenolpyruvate [cytosol_0] + Maltose [extracellular_0] <=> Pyruvate [cytosol_0] + maltose-6-phosphate [cytosol_0]
   Genes: FNED7-bin-1.genome.CDS.2186

11. sucrose transport via PEP:Pyr PTS
   Phosphoenolpyruvate [cytosol_0] + Sucrose [extracellular_0] <=> Pyruvate [cytosol_0] + 6-Phosphosucrose [cytosol_0]
   Genes: FNED7-bin-1.genome.CDS.2186

12. Galactitol transport via PEP:Pyr PTS
   Phosphoenolpyruvate [cytosol_0] + Dulcose [extracellular_0] <=> Pyruvate [cytosol_0] + Galactitol 1-phosphate [cytosol_0]
   Genes: FNED7-bin-1.genome.CDS.2186

13. N-Acetyl-D-glucosamine transport via PEP:Pyr PTS
   Phosphoenolpyruvate [cytosol_0] + N-Acetyl-D-glucosamine [extracellular_0] <=> Pyruvate [cytosol_0] + N-Acetyl-D-glucosamine 6-phosphate [cytosol_0]
   Genes: FNED7-bin-1.genome.CDS.2186

14. arbutin transport via PEP:Pyr PTS
   Phosphoenolpyruvate [cytosol_0] + Ursin [extracellular_0] <=> Pyruvate [cytosol_0] + Arbutin-6P [cytosol_0]
   Genes: FNED7-bin-1.genome.CDS.2186

15. D-sorbitol transport via PEP:Pyr PTS
   Phosphoenolpyruvate [cytosol_0] + Sorbitol [extracellular_0] <=> Pyruvate [cytosol_0] + Sorbitol 6-phosphate [cytosol_0]
   Genes: (FNED7-bin-1.genome.CDS.2186) and (FNED7-bin-1.genome.CDS.2525) and (FNED7-bin-1.genome.CDS.2523 or FNED7-bin-1.genome.CDS.2524)

16. D-mannose transport via PEP:Pyr PTS
   Phosphoenolpyruvate [cytosol_0] + D-Mannose [extracellular_0] <=> Pyruvate [cytosol_0] + D-mannose-6-phosphate [cytosol_0]
   Genes: FNED7-bin-1.genome.CDS.2186

17. D glucose transport via PEP Pyr PTS
   D-Glucose [extracellular_0] + Phosphoenolpyruvate [cytosol_0] <=> Pyruvate [cytosol_0] + D-glucose-6-phosphate [cytosol_0]
   Genes: FNED7-bin-1.genome.CDS.2186

18. trehalose transport via PEP:Pyr PTS
   Phosphoenolpyruvate [cytosol_0] + TRHL [extracellular_0] <=> Pyruvate [cytosol_0] + Trehalose 6-phosphate [cytosol_0]
   Genes: FNED7-bin-1.genome.CDS.2186

19. Cob(1)alamin transport via ABC system, EC 3.6.3.33
   H2O [cytosol_0] + ATP [cytosol_0] + Cbl [extracellular_0] => ADP [cytosol_0] + Phosphate [cytosol_0] + H+ [cytosol_0] + Cbl [cytosol_0]
   Genes: FNED7-bin-1.genome.CDS.2903

20. ATP phosphohydrolase glycerol 3 phosphate importing, EC 3.6.3.20, 7.6.2.j
   H2O [cytosol_0] + ATP [cytosol_0] + Glycerol-3-phosphate [extracellular_0] => ADP [cytosol_0] + Phosphate [cytosol_0] + H+ [cytosol_0] + Glycerol-3-phosphate [cytosol_0]
   Genes: FNED7-bin-1.genome.CDS.1647

21. H2Ot5
   H2O [cytosol_0] => H2O [extracellular_0]
   Genes: unknown gene

22. NAD(P) transhydrogenase, EC 1.6.1.1
   NADH [cytosol_0] + NADP [cytosol_0] + 2 H+ [extracellular_0] <=> NAD [cytosol_0] + NADPH [cytosol_0] + 2 H+ [cytosol_0]
   Genes: (FNED7-bin-1.genome.CDS.2266 or FNED7-bin-1.genome.CDS.2267) and (FNED7-bin-1.genome.CDS.2265)

23. nonpolar amino acid transporting ATPase, EC 3.6.3.22
   H2O [cytosol_0] + ATP [cytosol_0] + L-Leucine [extracellular_0] => ADP [cytosol_0] + Phosphate [cytosol_0] + H+ [cytosol_0] + L-Leucine [cytosol_0]
   Genes: ((FNED7-bin-1.genome.CDS.1672 or FNED7-bin-1.genome.CDS.2625)) or ((FNED7-bin-1.genome.CDS.1669 or FNED7-bin-1.genome.CDS.2629)) or ((FNED7-bin-1.genome.CDS.1670 or FNED7-bin-1.genome.CDS.2627)) or ((FNED7-bin-1.genome.CDS.1673 or FNED7-bin-1.genome.CDS.2626)) or ((FNED7-bin-1.genome.CDS.2628 or FNED7-bin-1.genome.CDS.1671))

24. oligopeptide transporting ATPase, EC 3.6.3.23, 3.A.1.5.-
   H2O [cytosol_0] + ATP [cytosol_0] + Cys-Gly [extracellular_0] => ADP [cytosol_0] + Phosphate [cytosol_0] + H+ [cytosol_0] + Cys-Gly [cytosol_0]
   Genes: ((FNED7-bin-1.genome.CDS.2747)) or ((FNED7-bin-1.genome.CDS.2737)) or ((FNED7-bin-1.genome.CDS.2746)) or ((FNED7-bin-1.genome.CDS.2744 or FNED7-bin-1.genome.CDS.2739))

25. Ammonia transport via diffusion
   NH3 [extracellular_0] <=> NH3 [cytosol_0]
   Genes: FNED7-bin-1.genome.CDS.2968

26. nickel transport via ABC system, EC 3.6.3.24, 7.2.2.i
   H2O [cytosol_0] + ATP [cytosol_0] + Ni2+ [extracellular_0] => ADP [cytosol_0] + Phosphate [cytosol_0] + H+ [cytosol_0] + Ni2+ [cytosol_0]
   Genes: FNED7-bin-1.genome.CDS.2930

27. oligopeptide transporting ATPase, EC 3.6.3.23, 3.A.1.5.-
   H2O [cytosol_0] + ATP [cytosol_0] + Gly-Met [extracellular_0] => ADP [cytosol_0] + Phosphate [cytosol_0] + H+ [cytosol_0] + Gly-Met [cytosol_0]
   Genes: ((FNED7-bin-1.genome.CDS.2747)) or ((FNED7-bin-1.genome.CDS.2737)) or ((FNED7-bin-1.genome.CDS.2746)) or ((FNED7-bin-1.genome.CDS.2739 or FNED7-bin-1.genome.CDS.2744))

28. phosphate transporting ATPase, EC 3.6.3.27, 3.A.1.7.-, 7.3.2.1
   H2O [cytosol_0] + ATP [cytosol_0] + Phosphate [extracellular_0] <=> ADP [cytosol_0] + 2 Phosphate [cytosol_0] + H+ [cytosol_0]
   Genes: (FNED7-bin-1.genome.CDS.2168) and (FNED7-bin-1.genome.CDS.2169) and (FNED7-bin-1.genome.CDS.2166) and (FNED7-bin-1.genome.CDS.2167)

29. cytochrome oxidase bo3 (ubiquinol-8: 2.5 protons)
   0.5 O2 [cytosol_0] + 2.5 H+ [cytosol_0] + Ubiquinol-8 [cytosol_0] => H2O [cytosol_0] + 2.5 H+ [extracellular_0] + Ubiquinone-8 [cytosol_0]
   Genes: ((FNED7-bin-1.genome.CDS.2481) and (FNED7-bin-1.genome.CDS.2480)) or ((FNED7-bin-1.genome.CDS.2889) and (FNED7-bin-1.genome.CDS.2281 or FNED7-bin-1.genome.CDS.2890 or FNED7-bin-1.genome.CDS.2280)) or ((FNED7-bin-1.genome.CDS.2482))

30. oligopeptide transporting ATPase, EC 3.6.3.23, 3.A.1.5.-
   H2O [cytosol_0] + ATP [cytosol_0] + ala-L-asp-L [extracellular_0] => ADP [cytosol_0] + Phosphate [cytosol_0] + H+ [cytosol_0] + ala-L-asp-L [cytosol_0]
   Genes: ((FNED7-bin-1.genome.CDS.2747)) or ((FNED7-bin-1.genome.CDS.2737)) or ((FNED7-bin-1.genome.CDS.2746)) or ((FNED7-bin-1.genome.CDS.2744 or FNED7-bin-1.genome.CDS.2739))

31. Gly-Phe ABC transporters, EC 3.A.1.5.-
   H2O [cytosol_0] + ATP [cytosol_0] + Gly-Phe [extracellular_0] => ADP [cytosol_0] + Phosphate [cytosol_0] + H+ [cytosol_0] + Gly-Phe [cytosol_0]
   Genes: ((FNED7-bin-1.genome.CDS.2747)) or ((FNED7-bin-1.genome.CDS.2737)) or ((FNED7-bin-1.genome.CDS.2746)) or ((FNED7-bin-1.genome.CDS.2739 or FNED7-bin-1.genome.CDS.2744))

32. spermidine transport via ABC system, EC 3.6.3.31
   H2O [cytosol_0] + ATP [cytosol_0] + Spermidine [extracellular_0] => ADP [cytosol_0] + Phosphate [cytosol_0] + H+ [cytosol_0] + Spermidine [cytosol_0]
   Genes: (FNED7-bin-1.genome.CDS.2112) and (FNED7-bin-1.genome.CDS.2110) and (FNED7-bin-1.genome.CDS.2111)

33. Gly-Cys ABC transporters, EC 3.A.1.5.-
   H2O [cytosol_0] + ATP [cytosol_0] + Gly-Cys [extracellular_0] => ADP [cytosol_0] + Phosphate [cytosol_0] + H+ [cytosol_0] + Gly-Cys [cytosol_0]
   Genes: ((FNED7-bin-1.genome.CDS.2747)) or ((FNED7-bin-1.genome.CDS.2737)) or ((FNED7-bin-1.genome.CDS.2746)) or ((FNED7-bin-1.genome.CDS.2739 or FNED7-bin-1.genome.CDS.2744))

34. putrescine transport via ABC system, EC 3.6.3.31
   H2O [cytosol_0] + ATP [cytosol_0] + Putrescine [extracellular_0] => ADP [cytosol_0] + Phosphate [cytosol_0] + H+ [cytosol_0] + Putrescine [cytosol_0]
   Genes: (FNED7-bin-1.genome.CDS.2112) and (FNED7-bin-1.genome.CDS.2111) and (FNED7-bin-1.genome.CDS.2110)

35. NADH dehydrogenase (ubiquinone-8 & 3.5 protons), EC 1.6.5.3
   NADH [cytosol_0] + 4.5 H+ [cytosol_0] + Ubiquinone-8 [cytosol_0] <=> NAD [cytosol_0] + 3.5 H+ [extracellular_0] + Ubiquinol-8 [cytosol_0]
   Genes: (FNED7-bin-1.genome.CDS.1791) and (FNED7-bin-1.genome.CDS.1800) and (FNED7-bin-1.genome.CDS.1792) and (FNED7-bin-1.genome.CDS.1796) and (FNED7-bin-1.genome.CDS.1799) and (FNED7-bin-1.genome.CDS.1794) and (FNED7-bin-1.genome.CDS.1802) and (FNED7-bin-1.genome.CDS.1793) and (FNED7-bin-1.genome.CDS.1801) and (FNED7-bin-1.genome.CDS.1798) and (FNED7-bin-1.genome.CDS.1795) and (FNED7-bin-1.genome.CDS.1804) and (FNED7-bin-1.genome.CDS.1797) and (FNED7-bin-1.genome.CDS.1803)

36. oligopeptide transporting ATPase, EC 3.6.3.23, 3.A.1.5.-
   H2O [cytosol_0] + ATP [cytosol_0] + Gly-Gln [extracellular_0] => ADP [cytosol_0] + Phosphate [cytosol_0] + H+ [cytosol_0] + Gly-Gln [cytosol_0]
   Genes: ((FNED7-bin-1.genome.CDS.2747)) or ((FNED7-bin-1.genome.CDS.2737)) or ((FNED7-bin-1.genome.CDS.2746)) or ((FNED7-bin-1.genome.CDS.2739 or FNED7-bin-1.genome.CDS.2744))

37. allantoin transport in via proton symport
   H+ [extracellular_0] + Allantoin [extracellular_0] <=> H+ [cytosol_0] + Allantoin [cytosol_0]
   Genes: FNED7-bin-1.genome.CDS.1787

38. L arabinose transport via ABC system
   H2O [cytosol_0] + ATP [cytosol_0] + L-Arabinose [extracellular_0] => ADP [cytosol_0] + Phosphate [cytosol_0] + H+ [cytosol_0] + L-Arabinose [cytosol_0]
   Genes: FNED7-bin-1.genome.CDS.1997

39. ATP phosphohydrolase vitamin B12 importing, EC 3.6.3.33
   H2O [cytosol_0] + ATP [cytosol_0] + Vitamin B12r [extracellular_0] => ADP [cytosol_0] + Phosphate [cytosol_0] + H+ [cytosol_0] + Vitamin B12r [cytosol_0]
   Genes: FNED7-bin-1.genome.CDS.2903

40. cytosine transport in via proton symport
   H+ [extracellular_0] + Cytosine [extracellular_0] <=> H+ [cytosol_0] + Cytosine [cytosol_0]
   Genes: FNED7-bin-1.genome.CDS.1787

41. Thiamine transporter
   H+ [extracellular_0] + Thiamin [extracellular_0] <=> H+ [cytosol_0] + Thiamin [cytosol_0]
   Genes: FNED7-bin-1.genome.CDS.1787

42. monosaccharide transporting ATPase, EC 3.6.3.17
   H2O [cytosol_0] + ATP [cytosol_0] + Thyminose [extracellular_0] => ADP [cytosol_0] + Phosphate [cytosol_0] + H+ [cytosol_0] + Thyminose [cytosol_0]
   Genes: FNED7-bin-1.genome.CDS.1768 or FNED7-bin-1.genome.CDS.1782

43. Maltose-ABC transport, EC 3.6.3.18, 3.6.3.19, 3.A.1.1.-
   H2O [cytosol_0] + ATP [cytosol_0] + Maltose [extracellular_0] => ADP [cytosol_0] + Phosphate [cytosol_0] + H+ [cytosol_0] + Maltose [cytosol_0]
   Genes: FNED7-bin-1.genome.CDS.1997

44. Gly-Try ABC transporters, EC 3.A.1.5.-
   H2O [cytosol_0] + ATP [cytosol_0] + Gly-Tyr [extracellular_0] => ADP [cytosol_0] + Phosphate [cytosol_0] + H+ [cytosol_0] + Gly-Tyr [cytosol_0]
   Genes: ((FNED7-bin-1.genome.CDS.2747)) or ((FNED7-bin-1.genome.CDS.2737)) or ((FNED7-bin-1.genome.CDS.2746)) or ((FNED7-bin-1.genome.CDS.2739 or FNED7-bin-1.genome.CDS.2744))

45. sulfate transporting ATPase, EC 3.6.3.25
   H2O [cytosol_0] + ATP [cytosol_0] + Sulfate [extracellular_0] => ADP [cytosol_0] + Phosphate [cytosol_0] + Sulfate [cytosol_0] + H+ [cytosol_0]
   Genes: FNED7-bin-1.genome.CDS.2547

46. sulfate transport in via proton symport, EC 2.A.53.-.-
   Sulfate [extracellular_0] + H+ [extracellular_0] <=> Sulfate [cytosol_0] + H+ [cytosol_0]
   Genes: FNED7-bin-1.genome.CDS.1549

47. ATP phosphohydrolase ferric ion transporting, EC 3.6.3.30, 7.2.2.e
   H2O [cytosol_0] + ATP [cytosol_0] + fe3 [extracellular_0] => ADP [cytosol_0] + Phosphate [cytosol_0] + H+ [cytosol_0] + fe3 [cytosol_0]
   Genes: unknown gene

48. Proton sodium antiport
   H+ [cytosol_0] + Na+ [extracellular_0] <=> H+ [extracellular_0] + Na+ [cytosol_0]
   Genes: FNED7-bin-1.genome.CDS.2240

49. manganese transport in via proton symport, EC 2.A.55.-.-
   Mn2+ [extracellular_0] + H+ [extracellular_0] => Mn2+ [cytosol_0] + H+ [cytosol_0]
   Genes: FNED7-bin-1.genome.CDS.2234

50. cobalt transport in/out via permease (no H+)
   Co2+ [cytosol_0] <=> Co2+ [extracellular_0]
   Genes: FNED7-bin-1.genome.CDS.1608

51. oligopeptide transporting ATPase, EC 3.6.3.23, 3.A.1.5.-
   H2O [cytosol_0] + ATP [cytosol_0] + Ala-Leu [extracellular_0] => ADP [cytosol_0] + Phosphate [cytosol_0] + H+ [cytosol_0] + Ala-Leu [cytosol_0]
   Genes: ((FNED7-bin-1.genome.CDS.2747)) or ((FNED7-bin-1.genome.CDS.2737)) or ((FNED7-bin-1.genome.CDS.2746)) or ((FNED7-bin-1.genome.CDS.2739 or FNED7-bin-1.genome.CDS.2744))

52. oligopeptide transporting ATPase, EC 3.6.3.23
   H2O [cytosol_0] + ATP [cytosol_0] + gly-asp-L [extracellular_0] => ADP [cytosol_0] + Phosphate [cytosol_0] + H+ [cytosol_0] + gly-asp-L [cytosol_0]
   Genes: ((FNED7-bin-1.genome.CDS.2747)) or ((FNED7-bin-1.genome.CDS.2737)) or ((FNED7-bin-1.genome.CDS.2746)) or ((FNED7-bin-1.genome.CDS.2744 or FNED7-bin-1.genome.CDS.2739))

53. cytochrome oxidase bd (menaquinol-8: 2 protons)
   0.5 O2 [cytosol_0] + 2 H+ [cytosol_0] + Menaquinol 8 [cytosol_0] => H2O [cytosol_0] + 2 H+ [extracellular_0] + Menaquinone 8 [cytosol_0]
   Genes: ((FNED7-bin-1.genome.CDS.2281 or FNED7-bin-1.genome.CDS.2280 or FNED7-bin-1.genome.CDS.2890)) or ((FNED7-bin-1.genome.CDS.2480)) or ((FNED7-bin-1.genome.CDS.2889)) or ((FNED7-bin-1.genome.CDS.2481))

54. Hypoxanthine ion-coupled transport
   H+ [extracellular_0] + HYXN [extracellular_0] <=> H+ [cytosol_0] + HYXN [cytosol_0]
   Genes: FNED7-bin-1.genome.CDS.2695

55. Dipeptide transport via ABC system (gly-pro-L), EC 3.A.1.5.-
   H2O [cytosol_0] + ATP [cytosol_0] + gly-pro-L [extracellular_0] => ADP [cytosol_0] + Phosphate [cytosol_0] + H+ [cytosol_0] + gly-pro-L [cytosol_0]
   Genes: ((FNED7-bin-1.genome.CDS.2747)) or ((FNED7-bin-1.genome.CDS.2737)) or ((FNED7-bin-1.genome.CDS.2746)) or ((FNED7-bin-1.genome.CDS.2739 or FNED7-bin-1.genome.CDS.2744))

56. cytochrome-c oxidase (H+/e- = 2), EC 1.9.3.1
   0.5 O2 [cytosol_0] + 6 H+ [cytosol_0] + 2 Cytochrome c2+ [cytosol_0] <=> H2O [cytosol_0] + 4 H+ [extracellular_0] + 2 Cytochrome c3+ [cytosol_0]
   Genes: (FNED7-bin-1.genome.CDS.1860 or FNED7-bin-1.genome.CDS.2895) and (FNED7-bin-1.genome.CDS.1861 or FNED7-bin-1.genome.CDS.2894) and (FNED7-bin-1.genome.CDS.2887)

57. thiosulfate transport via ABC system, EC 3.6.3.25, 7.3.2.d
   H2O [cytosol_0] + ATP [cytosol_0] + H2S2O3 [extracellular_0] => ADP [cytosol_0] + Phosphate [cytosol_0] + H+ [cytosol_0] + H2S2O3 [cytosol_0]
   Genes: FNED7-bin-1.genome.CDS.2547

58. Gly-Leu ABC transporters, EC 3.A.1.5.-
   H2O [cytosol_0] + ATP [cytosol_0] + Gly-Leu [extracellular_0] => ADP [cytosol_0] + Phosphate [cytosol_0] + H+ [cytosol_0] + Gly-Leu [cytosol_0]
   Genes: ((FNED7-bin-1.genome.CDS.2747)) or ((FNED7-bin-1.genome.CDS.2737)) or ((FNED7-bin-1.genome.CDS.2746)) or ((FNED7-bin-1.genome.CDS.2744 or FNED7-bin-1.genome.CDS.2739))

59. nonpolar amino acid transporting ATPase, EC 3.6.3.22
   H2O [cytosol_0] + ATP [cytosol_0] + L-Isoleucine [extracellular_0] => ADP [cytosol_0] + Phosphate [cytosol_0] + H+ [cytosol_0] + L-Isoleucine [cytosol_0]
   Genes: ((FNED7-bin-1.genome.CDS.1672 or FNED7-bin-1.genome.CDS.2625)) or ((FNED7-bin-1.genome.CDS.2629 or FNED7-bin-1.genome.CDS.1669)) or ((FNED7-bin-1.genome.CDS.2627 or FNED7-bin-1.genome.CDS.1670)) or ((FNED7-bin-1.genome.CDS.2626 or FNED7-bin-1.genome.CDS.1673)) or ((FNED7-bin-1.genome.CDS.2628 or FNED7-bin-1.genome.CDS.1671))

60. Biotin ABC transporter
   H2O [cytosol_0] + ATP [cytosol_0] + BIOT [extracellular_0] => ADP [cytosol_0] + Phosphate [cytosol_0] + H+ [cytosol_0] + BIOT [cytosol_0]
   Genes: FNED7-bin-1.genome.CDS.1806

61. potassium transport out via proton antiport, EC 2.A.37.-.-
   H+ [extracellular_0] + K+ [cytosol_0] <=> H+ [cytosol_0] + K+ [extracellular_0]
   Genes: FNED7-bin-1.genome.CDS.2955 or FNED7-bin-1.genome.CDS.2954

62. O2 transport via diffusion
   O2 [extracellular_0] <=> O2 [cytosol_0]
   Genes: unknown gene

63. Vitamin ABC transport
   H2O [cytosol_0] + ATP [cytosol_0] + Vitamin B12 [extracellular_0] => ADP [cytosol_0] + Phosphate [cytosol_0] + H+ [cytosol_0] + Vitamin B12 [cytosol_0]
   Genes: FNED7-bin-1.genome.CDS.2903

64. Dipeptide transport via ABC system (gly-glu)
   H2O [cytosol_0] + ATP [cytosol_0] + gly-glu-L [extracellular_0] => ADP [cytosol_0] + Phosphate [cytosol_0] + H+ [cytosol_0] + gly-glu-L [cytosol_0]
   Genes: ((FNED7-bin-1.genome.CDS.2747)) or ((FNED7-bin-1.genome.CDS.2737)) or ((FNED7-bin-1.genome.CDS.2746)) or ((FNED7-bin-1.genome.CDS.2739 or FNED7-bin-1.genome.CDS.2744))

65. oligopeptide transporting ATPase, EC 3.6.3.23, 3.A.1.5.-
   H2O [cytosol_0] + ATP [cytosol_0] + Ala-Gln [extracellular_0] => ADP [cytosol_0] + Phosphate [cytosol_0] + H+ [cytosol_0] + Ala-Gln [cytosol_0]
   Genes: ((FNED7-bin-1.genome.CDS.2747)) or ((FNED7-bin-1.genome.CDS.2737)) or ((FNED7-bin-1.genome.CDS.2746)) or ((FNED7-bin-1.genome.CDS.2744 or FNED7-bin-1.genome.CDS.2739))

66. Uracil permease, EC 2.A.40.-.-
   H+ [extracellular_0] + Uracil [extracellular_0] <=> H+ [cytosol_0] + Uracil [cytosol_0]
   Genes: FNED7-bin-1.genome.CDS.1787

67. Dipeptide transport via ABC system (met-ala), EC 3.A.1.5.-
   H2O [cytosol_0] + ATP [cytosol_0] + met-L-ala-L [extracellular_0] => ADP [cytosol_0] + Phosphate [cytosol_0] + H+ [cytosol_0] + met-L-ala-L [cytosol_0]
   Genes: ((FNED7-bin-1.genome.CDS.2747)) or ((FNED7-bin-1.genome.CDS.2737)) or ((FNED7-bin-1.genome.CDS.2746)) or ((FNED7-bin-1.genome.CDS.2744 or FNED7-bin-1.genome.CDS.2739))

68. nonpolar amino acid transporting ATPase, EC 3.6.3.22
   H2O [cytosol_0] + ATP [cytosol_0] + L-Valine [extracellular_0] => ADP [cytosol_0] + Phosphate [cytosol_0] + H+ [cytosol_0] + L-Valine [cytosol_0]
   Genes: ((FNED7-bin-1.genome.CDS.2625 or FNED7-bin-1.genome.CDS.1672)) or ((FNED7-bin-1.genome.CDS.2629 or FNED7-bin-1.genome.CDS.1669)) or ((FNED7-bin-1.genome.CDS.2627 or FNED7-bin-1.genome.CDS.1670)) or ((FNED7-bin-1.genome.CDS.1673 or FNED7-bin-1.genome.CDS.2626)) or ((FNED7-bin-1.genome.CDS.1671 or FNED7-bin-1.genome.CDS.2628))

69. Dipeptide transport via ABC system (gly-asn), EC 3.A.1.5.-
   H2O [cytosol_0] + ATP [cytosol_0] + gly-asn-L [extracellular_0] => ADP [cytosol_0] + Phosphate [cytosol_0] + H+ [cytosol_0] + gly-asn-L [cytosol_0]
   Genes: ((FNED7-bin-1.genome.CDS.2747)) or ((FNED7-bin-1.genome.CDS.2737)) or ((FNED7-bin-1.genome.CDS.2746)) or ((FNED7-bin-1.genome.CDS.2744 or FNED7-bin-1.genome.CDS.2739))

70. Potassium uptake, EC 1.A.1.-.-
   K+ [extracellular_0] <=> K+ [cytosol_0]
   Genes: FNED7-bin-1.genome.CDS.2160

71. oligopeptide transporting ATPase, EC 3.6.3.23, 3.A.1.5.-
   H2O [cytosol_0] + ATP [cytosol_0] + Ala-His [extracellular_0] => ADP [cytosol_0] + Phosphate [cytosol_0] + H+ [cytosol_0] + Ala-His [cytosol_0]
   Genes: ((FNED7-bin-1.genome.CDS.2747)) or ((FNED7-bin-1.genome.CDS.2737)) or ((FNED7-bin-1.genome.CDS.2746)) or ((FNED7-bin-1.genome.CDS.2744 or FNED7-bin-1.genome.CDS.2739))

72. thiamine transport via ABC system, EC 7.6.2.p
   H2O [cytosol_0] + ATP [cytosol_0] + Thiamin [extracellular_0] => ADP [cytosol_0] + Phosphate [cytosol_0] + H+ [cytosol_0] + Thiamin [cytosol_0]
   Genes: FNED7-bin-1.genome.CDS.2546

73. CO2 transporter via diffusion
   CO2 [extracellular_0] <=> CO2 [cytosol_0]
   Genes: unknown gene

74. D-Glucose-ABC transport, EC 7.5.2.-
   H2O [cytosol_0] + ATP [cytosol_0] + D-Glucose [extracellular_0] => ADP [cytosol_0] + Phosphate [cytosol_0] + D-Glucose [cytosol_0] + H+ [cytosol_0]
   Genes: FNED7-bin-1.genome.CDS.1997

75. Mg2 importing ATPase, EC 3.6.3.2, 7.2.2.m
   H2O [cytosol_0] + ATP [cytosol_0] + Mg [extracellular_0] => ADP [cytosol_0] + Phosphate [cytosol_0] + H+ [cytosol_0] + Mg [cytosol_0]
   Genes: unknown gene

76. magnesium transport in/out via permease (no H+), EC 1.A.35.-.-
   Mg [cytosol_0] <=> Mg [extracellular_0]
   Genes: FNED7-bin-1.genome.CDS.1608

77. monosaccharide transporting ATPase, EC 3.6.3.17
   H2O [cytosol_0] + ATP [cytosol_0] + D-Ribose [extracellular_0] => ADP [cytosol_0] + Phosphate [cytosol_0] + H+ [cytosol_0] + D-Ribose [cytosol_0]
   Genes: FNED7-bin-1.genome.CDS.1768 or FNED7-bin-1.genome.CDS.1782

78. D-ribose transport out via ABC system, EC 3.A.1.2.-
   H2O [cytosol_0] + ATP [cytosol_0] + D-Ribose [cytosol_0] => ADP [cytosol_0] + Phosphate [cytosol_0] + H+ [cytosol_0] + D-Ribose [extracellular_0]
   Genes: FNED7-bin-1.genome.CDS.1768 or FNED7-bin-1.genome.CDS.1782

Genes: FNED7-bin-1.genome.CDS.2480, FNED7-bin-1.genome.CDS.2286, FNED7-bin-1.genome.CDS.2287, FNED7-bin-1.genome.CDS.2285, FNED7-bin-1.genome.CDS.2747, FNED7-bin-1.genome.CDS.2737, FNED7-bin-1.genome.CDS.2746, FNED7-bin-1.genome.CDS.2744, FNED7-bin-1.genome.CDS.2739, FNED7-bin-1.genome.CDS.2186, FNED7-bin-1.genome.CDS.2903, FNED7-bin-1.genome.CDS.1647, FNED7-bin-1.genome.CDS.2266, FNED7-bin-1.genome.CDS.2267, FNED7-bin-1.genome.CDS.2265, FNED7-bin-1.genome.CDS.1672, FNED7-bin-1.genome.CDS.2625, FNED7-bin-1.genome.CDS.1669, FNED7-bin-1.genome.CDS.2629, FNED7-bin-1.genome.CDS.1670, FNED7-bin-1.genome.CDS.2627, FNED7-bin-1.genome.CDS.1673, FNED7-bin-1.genome.CDS.2626, FNED7-bin-1.genome.CDS.2628, FNED7-bin-1.genome.CDS.1671, FNED7-bin-1.genome.CDS.2968, FNED7-bin-1.genome.CDS.2930, FNED7-bin-1.genome.CDS.2168, FNED7-bin-1.genome.CDS.2169, FNED7-bin-1.genome.CDS.2166, FNED7-bin-1.genome.CDS.2167, FNED7-bin-1.genome.CDS.2481, FNED7-bin-1.genome.CDS.2889, FNED7-bin-1.genome.CDS.2281, FNED7-bin-1.genome.CDS.2890, FNED7-bin-1.genome.CDS.2280, FNED7-bin-1.genome.CDS.2482, FNED7-bin-1.genome.CDS.2112, FNED7-bin-1.genome.CDS.2110, FNED7-bin-1.genome.CDS.2111, FNED7-bin-1.genome.CDS.1791, FNED7-bin-1.genome.CDS.1800, FNED7-bin-1.genome.CDS.1792, FNED7-bin-1.genome.CDS.1796, FNED7-bin-1.genome.CDS.1799, FNED7-bin-1.genome.CDS.1794, FNED7-bin-1.genome.CDS.1802, FNED7-bin-1.genome.CDS.1793, FNED7-bin-1.genome.CDS.1801, FNED7-bin-1.genome.CDS.1798, FNED7-bin-1.genome.CDS.1795, FNED7-bin-1.genome.CDS.1804, FNED7-bin-1.genome.CDS.1797, FNED7-bin-1.genome.CDS.1803, FNED7-bin-1.genome.CDS.1787, FNED7-bin-1.genome.CDS.1997, FNED7-bin-1.genome.CDS.2525, FNED7-bin-1.genome.CDS.2523, FNED7-bin-1.genome.CDS.2524, FNED7-bin-1.genome.CDS.1768, FNED7-bin-1.genome.CDS.1782, FNED7-bin-1.genome.CDS.2547, FNED7-bin-1.genome.CDS.2240, FNED7-bin-1.genome.CDS.2234, FNED7-bin-1.genome.CDS.1608, FNED7-bin-1.genome.CDS.2695, FNED7-bin-1.genome.CDS.1549, FNED7-bin-1.genome.CDS.1860, FNED7-bin-1.genome.CDS.2895, FNED7-bin-1.genome.CDS.1861, FNED7-bin-1.genome.CDS.2894, FNED7-bin-1.genome.CDS.2887, FNED7-bin-1.genome.CDS.1806, FNED7-bin-1.genome.CDS.2955, FNED7-bin-1.genome.CDS.2954, FNED7-bin-1.genome.CDS.2160, FNED7-bin-1.genome.CDS.2546